Glutathione metabolism in Homo sapiens
Subsystem of Generic genome-scale metabolic model of Homo sapiens (QuantitativeBiology/ai-hackathon-humangem), a genome-scale metabolic model of Homo sapiens. It holds 17 reactions and 32 genes.

- formylglutathione + H+ + NADH ⇌ hydroxymethylglutathione + NAD+ in the cytosol. S-(hydroxymethyl)glutathione dehydrogenase (EC 1.1.1.284), encoded by ADH5. PMID 18288723. Rhea 19985; KEGG R06983; MetaNetX MNXR146812.
- formylglutathione + H2O → formate + GSH + H+ in the cytosol. S-Formylglutathione hydrolase (EC 3.1.2.12), encoded by ESD. PMID 18288723. Rhea 14961; KEGG R00527; MetaNetX MNXR104357.
- 2 GSH + H2O2 → GSSG + 2 H2O in the cytosol. glutathione:hydrogen-peroxide oxidoreductase (EC 1.11.1.9, 1.11.1.24, 1.11.1.25, 1.11.1.26, 1.11.1.27, 1.11.1.28, 1.11.1.29), encoded by GPX7 or PRDX1 or PRDX6 or PRDX5 or GPX8 or PRDX3 or GPX4 or PRDX2 or GPX2 or GPX6 or GPX3 or GPX5 or GPX1. PMID 12427732, 2229017, 25178, 28781, 4209402, 6882790, 7437054. Rhea 16834, 16833; KEGG R00274; MetaNetX MNXR100446.
- GSSG + H+ + NADH → 2 GSH + NAD+ in the cytosol. glutathione:NAD+ oxidoreductase (EC 1.8.1.7), encoded by GSR. PMID 10781871, 12821209, 237878, 31912, 4380255, 8981046, 9621574. Rhea 75699; KEGG R00094; MetaNetX MNXR100097.
- GSH + H2O → cys-gly + glutamate in the cytosol. glutathione gamma-glutamylaminopeptidase (EC 2.3.2.2, 3.4.11.4), encoded by GGT5 or GGT1 or GGTLC2 or GGT7 or GGT6 or GGTLC3. PMID 1968061, 3511062. Rhea 28807; KEGG R00494; MetaNetX MNXR100136.
- cys-gly + H2O → cysteine + glycine in the cytosol. L-cysteinylglycine dipeptidase (EC 3.4.11.1, 3.4.11.2), encoded by LAP3 or NPEPPS or ANPEP. PMID 16189153, 9751082. Rhea 28783; KEGG R00899; MetaNetX MNXR95828.
- ATP + cysteine + glutamate → ADP + gamma-glutamyl-cysteine + H+ + Pi in the cytosol. L-glutamate:L-cysteine gamma-ligase (ADP-forming) (EC 6.3.2.2), encoded by GCLC and GCLM. PMID 10218110, 10978506. Rhea 13285; KEGG R00894; MetaNetX MNXR100074.
- ATP + gamma-glutamyl-cysteine + glycine → ADP + GSH + H+ + Pi in the cytosol. gamma-L-glutamyl-L-cysteine:glycine ligase (ADP-forming) (EC 6.3.2.3), encoded by GSS. PMID 10978506, 11080313, 2888673. Rhea 13558, 13557; KEGG R00497; MetaNetX MNXR100450.
- alanine [cytosol] + GSH [cytosol] → (5-L-glutamyl)-L-amino acid [extracellular] + cys-gly [extracellular]. gamma-glutamyltransferase (alanine) (EC 2.3.2.2), encoded by GGT5 or GGT1 or GGTLC2 or GGT7 or GGTLC1 or GGT6. MetaNetX MNXR100452.
- (5-L-glutamyl)-L-amino acid [extracellular] → 5-oxoproline [cytosol] + alanine [cytosol]. gamma-glutamylcyclotransferase ((5-L-glutamyl)-L-amino acid) (EC 4.3.2.9), encoded by GGCT or GGACT. MetaNetX MNXR143124.
- 5-oxoproline + ATP + 2 H2O → ADP + glutamate + H+ + Pi in the cytosol. 5-oxo-L-proline amidohydrolase (ATP-hydrolysing) (EC 3.5.2.9), encoded by OPLAH. PMID 10078874, 9516961. Rhea 10348; KEGG R00251; MetaNetX MNXR138674.
- cys-gly + H2O → cysteine + glycine in the extracellular. L-cysteinylglycine dipeptidase (EC 3.4.11.1, 3.4.11.2), encoded by LAP3 or NPEPPS or ANPEP. PMID 16189153, 9751082. Rhea 28783; KEGG R00899; MetaNetX MNXR95828.
- gamma-glutamyl-cysteine → 5-oxoproline + cysteine in the cytosol. gamma-glutamylcyclotransferase (gamma-glutamyl-cysteine) (EC 4.3.2.9), encoded by GGCT or GGACT. PMID 6137189. KEGG R02743; MetaNetX MNXR139137.
- 2 GSH + H2O2 → GSSG + 2 H2O in the extracellular. glutathione:hydrogen-peroxide oxidoreductase (EC 1.11.1.9, 1.11.1.24, 1.11.1.25, 1.11.1.26, 1.11.1.27, 1.11.1.28, 1.11.1.29), encoded by GPX7 or PRDX1 or PRDX6 or PRDX5 or GPX8 or GPX4 or PRDX2 or GPX2 or GPX6 or GPX3 or GPX5 or GPX1. PMID 12427732, 2229017, 25178, 28781, 4209402, 6882790, 7437054. Rhea 16834, 16833; KEGG R00274; MetaNetX MNXR100446.
- GSH + H2O → cys-gly + glutamate in the extracellular. glutathione gamma-glutamylaminopeptidase (EC 2.3.2.2, 3.4.11.4), encoded by GGT5 or GGT1 or GGTLC2 or GGT7 or GGT6 or GGTLC3. PMID 1968061, 3511062. Rhea 28807; KEGG R00494; MetaNetX MNXR100136.
- GSSG + H+ + NADH → 2 GSH + NAD+ in the mitochondria. glutathione:NAD+ oxidoreductase (EC 1.8.1.7), encoded by GSR. PMID 10781871, 12821209, 237878, 31912, 4380255, 8981046, 9621574. Rhea 75699; KEGG R00094; MetaNetX MNXR100097.
- 2 GSH + H2O2 → GSSG + 2 H2O in the mitochondria. glutathione:hydrogen-peroxide oxidoreductase (EC 1.11.1.9, 1.11.1.24, 1.11.1.25, 1.11.1.26, 1.11.1.27, 1.11.1.28, 1.11.1.29), encoded by GPX7 or PRDX1 or PRDX6 or PRDX5 or GPX8 or PRDX3 or GPX4 or PRDX2 or GPX2 or GPX6 or GPX3 or GPX5 or GPX1. PMID 12427732, 2229017, 25178, 28781, 4209402, 6882790, 7437054. Rhea 16834, 16833; KEGG R00274; MetaNetX MNXR100446.

Genes: GSR, OPLAH, ADH5, ESD, GPX7, PRDX1, PRDX6, PRDX5, GPX8, PRDX3, GPX4, PRDX2, GPX2, GPX6, GPX3, GPX5, GPX1, GGT5, GGT1, GGTLC2, GGT7, GGT6, GGTLC3, GCLC, GCLM, GSS, LAP3, NPEPPS, ANPEP, GGCT, GGACT, GGTLC1